S1SBMLmodel (Benjamin-Reyes-S/MitoCore-curation-workflow): Leucine degradation
Organism: Homo sapiens
11 reactions and 11 genes.

1. OIVD1m 4-Methyl-2-oxopentanoate + NAD+ + CoA -> NADH + CO2 + 3-Methylbutanoyl-CoA, EC 1.2.4.4, 2.3.1.168, 1.8.1.4, 1.2.1.25
   NAD [mitochondrion] + CoA [mitochondrion] + 4-Methyl-2-oxopentanoate [mitochondrion] + 0.000241842 prot_pool pseudometabolite for unmeasured proteins [autoPACMEN] → NADH [mitochondrion] + CO2 [mitochondrion] + 3-Methylbutanoyl-CoA [mitochondrion] + arm reaction metabolite for splitting of OIVD1m [sMOMENT]
   Genes: BCKDHB and BCKDHA

2. r0655 3-Methylbutanoyl-CoA + Q --> 3-Methylcrotonyl-CoA + QH2, EC 1.3.8.4
   3-Methylbutanoyl-CoA [mitochondrion] + Ubiquinone [mitochondrion] + 0.000129199 Pseudo-metabolite of protein ENSG00000128928 [sMOMENT] + 0.00602726 prot_pool pseudometabolite for unmeasured proteins [autoPACMEN] → 3-Methylcrotonyl-CoA [mitochondrion] + Ubiquinol [mitochondrion] + arm reaction metabolite for splitting of r0655 [sMOMENT]
   Genes: IVD

3. MCCCrm ATP + 3-Methylcrotonyl-CoA + HCO3 ---> ADP + Orthophosphate + 3-Methylglutaconyl-CoA, EC 6.4.1.4
   ATP [mitochondrion] + HCO3- [mitochondrion] + 3-Methylcrotonyl-CoA [mitochondrion] + 6.94444e-05 Pseudo-metabolite of protein ENSG00000078070 [sMOMENT] + 6.94444e-05 Pseudo-metabolite of protein ENSG00000131844 [sMOMENT] + 0.00984764 prot_pool pseudometabolite for unmeasured proteins [autoPACMEN] → H [mitochondrion] + ADP [mitochondrion] + Orthophosphate [mitochondrion] + 3-Methylglutaconyl-CoA [mitochondrion]
   Genes: MCCC1 and MCCC2

4. MGCHrm 3-Methylglutaconyl-CoA + H2O --> (S)-3-Hydroxy-3-methylglutaryl-CoA, EC 4.2.1.18
   H2O [mitochondrion] + 3-Methylglutaconyl-CoA [mitochondrion] + 4.08497e-05 Pseudo-metabolite of protein ENSG00000148090 [sMOMENT] + 0.00145462 prot_pool pseudometabolite for unmeasured proteins [autoPACMEN] → (S)-3-Hydroxy-3-methylglutaryl-CoA [mitochondrion]
   Genes: AUH

5. MGCHrm 3-Methylglutaconyl-CoA + H2O --> (S)-3-Hydroxy-3-methylglutaryl-CoA, EC 4.2.1.18
   (S)-3-Hydroxy-3-methylglutaryl-CoA [mitochondrion] + 4.08497e-05 Pseudo-metabolite of protein ENSG00000148090 [sMOMENT] + 0.00145462 prot_pool pseudometabolite for unmeasured proteins [autoPACMEN] → H2O [mitochondrion] + 3-Methylglutaconyl-CoA [mitochondrion]
   Genes: AUH

6. r0655 3-Methylbutanoyl-CoA + Q --> 3-Methylcrotonyl-CoA + QH2, EC 1.3.8.4
   3-Methylbutanoyl-CoA [mitochondrion] + Ubiquinone [mitochondrion] + 0.000129199 Pseudo-metabolite of protein ENSG00000196177 [sMOMENT] + 0.00613501 prot_pool pseudometabolite for unmeasured proteins [autoPACMEN] → 3-Methylcrotonyl-CoA [mitochondrion] + Ubiquinol [mitochondrion] + arm reaction metabolite for splitting of r0655 [sMOMENT]
   Genes: ACADSB

7. OIVD1m 4-Methyl-2-oxopentanoate + NAD+ + CoA -> NADH + CO2 + 3-Methylbutanoyl-CoA, EC 1.2.4.4, 2.3.1.168, 1.8.1.4, 1.2.1.25
   NAD [mitochondrion] + CoA [mitochondrion] + 4-Methyl-2-oxopentanoate [mitochondrion] + 2.58398e-06 Pseudo-metabolite of protein ENSG00000091140 [sMOMENT] + 2.58398e-06 Pseudo-metabolite of protein ENSG00000137992 [sMOMENT] + 0.000520121 prot_pool pseudometabolite for unmeasured proteins [autoPACMEN] → NADH [mitochondrion] + CO2 [mitochondrion] + 3-Methylbutanoyl-CoA [mitochondrion] + arm reaction metabolite for splitting of OIVD1m [sMOMENT]
   Genes: BCKDHB and DLD and DBT and BCKDHA

8. LEUTAm L-Leucine + 2-Oxoglutarate --> 4-Methyl-2-oxopentanoate + L-Glutamate, EC 2.6.1.42, 2.6.1.6, 2.6.1.67
   2-Oxoglutarate [mitochondrion] + L-Leucine [mitochondrion] + 3.56125e-06 Pseudo-metabolite of protein ENSG00000105552 [sMOMENT] + 0.000157721 prot_pool pseudometabolite for unmeasured proteins [autoPACMEN] → L-Glutamate [mitochondrion] + 4-Methyl-2-oxopentanoate [mitochondrion] + arm reaction metabolite for splitting of LEUTAm forward [sMOMENT]
   Genes: BCAT2

9. LEUTAm L-Leucine + 2-Oxoglutarate --> 4-Methyl-2-oxopentanoate + L-Glutamate, EC 2.6.1.42, 2.6.1.6, 2.6.1.67
   L-Glutamate [mitochondrion] + 4-Methyl-2-oxopentanoate [mitochondrion] + 2.76396e-06 Pseudo-metabolite of protein ENSG00000105552 [sMOMENT] + 0.00012241 prot_pool pseudometabolite for unmeasured proteins [autoPACMEN] → 2-Oxoglutarate [mitochondrion] + L-Leucine [mitochondrion] + arm reaction metabolite for splitting of LEUTAm [sMOMENT]
   Genes: BCAT2

10. LEUTAm L-Leucine + 2-Oxoglutarate --> 4-Methyl-2-oxopentanoate + L-Glutamate, EC 2.6.1.42, 2.6.1.6, 2.6.1.67
   2-Oxoglutarate [mitochondrion] + L-Leucine [mitochondrion] + 3.56125e-06 Pseudo-metabolite of protein ENSG00000060982 [sMOMENT] + 0.000153013 prot_pool pseudometabolite for unmeasured proteins [autoPACMEN] → L-Glutamate [mitochondrion] + 4-Methyl-2-oxopentanoate [mitochondrion] + arm reaction metabolite for splitting of LEUTAm forward [sMOMENT]
   Genes: BCAT1

11. LEUTAm L-Leucine + 2-Oxoglutarate --> 4-Methyl-2-oxopentanoate + L-Glutamate, EC 2.6.1.42, 2.6.1.6, 2.6.1.67
   L-Glutamate [mitochondrion] + 4-Methyl-2-oxopentanoate [mitochondrion] + 2.76396e-06 Pseudo-metabolite of protein ENSG00000060982 [sMOMENT] + 0.000118756 prot_pool pseudometabolite for unmeasured proteins [autoPACMEN] → 2-Oxoglutarate [mitochondrion] + L-Leucine [mitochondrion] + arm reaction metabolite for splitting of LEUTAm [sMOMENT]
   Genes: BCAT1